Nucleotide Metabolism in Treponema vincentii F0403
Subsystem of EMBL GEMs Treponema vincentii F0403, a genome-scale metabolic model of Treponema vincentii F0403. It holds 3 reactions and 3 genes.
The model file names no subsystems; reactions are grouped by the subsystem or pathway that their identifiers have in BiGG, VMH, KEGG or MetaCyc, so a group may be only a fragment of its pathway.

reaction | equation | compartment | EC | gene rule | PMID
Adenylate kinase (Inorganic triphosphate) | AMP + Inorganic triphosphate <-> ADP + Diphosphate | cytosol | 2.7.4.3 | HMPREF1222_RS02700 | -
CMP deaminase | CMP + H+ + H2O -> Ammonium + UMP | cytosol | 3.5.4.12 | HMPREF1222_RS00865 | -
CTP synthase  NH3 | ATP + Ammonium + UTP -> ADP + CTP + 2 H+ + Phosphate | cytosol | 6.3.4.2 | WP_016517981.1 | -